One subsystem of Model Exported from COBRA Toolbox (emilpaulitz/PCM), a genome-scale metabolic model of Arabidopsis thaliana: 14 reactions and 18 genes.

- Ammonia + Chorismate ⇌ H2O, water + Pyruvate + H+, proton + Anthranilate in the chloroplast. chorismate pyruvate-lyase (amino-accepting; anthranilate-forming) (EC 4.1.3.27), encoded by IHE45_09G088700 or IHE45_18G085100.
- Indoleglycerol phosphate ⇌ 2 H+, proton + Glyceraldehyde 3-phosphate + Indole in the chloroplast. (1S,2R)-1-C-(indol-3-yl)glycerol 3-phosphate D-glyceraldehyde-3-phosphate-lyase (EC 4.2.1.20, 4.1.2.8), encoded by (TSA1 and lcl_JAFBII010000009.1_prot_KAH7672101.1_467) or (TSA1 and lcl_JAFBII010000009.1_prot_KAH7672101.1_467).
- 3 H+, proton + N-(5-Phospho-D-ribosyl)anthranilate → 1-(2-Carboxyphenylamino)-1-deoxy-D-ribulose 5-phosphate in the chloroplast. N-(5-Phospho-beta-D-ribosyl)anthranilate ketol-isomerase (EC 5.3.1.24), encoded by IHE45_17G077700.
- 1-(2-Carboxyphenylamino)-1-deoxy-D-ribulose 5-phosphate → H2O, water + CO2, carbon dioxide + Indoleglycerol phosphate in the chloroplast. 1-(2-Carboxyphenylamino)-1-deoxy-D-ribulose-5-phosphate carboxy-lyase(cyclizing) (EC 4.1.1.48), encoded by IHE45_03G071500.
- Serine + Indoleglycerol phosphate → H2O, water + L-Tryptophan + 2 H+, proton + Glyceraldehyde 3-phosphate in the chloroplast. L-serine hydro-lyase [adding 1-C-(indol-3-yl)glycerol 3-phosphate; L-tryptophan and glyceraldehyde-3-phosphate-forming] (EC 4.2.1.20), encoded by (TSA1 and lcl_JAFBII010000009.1_prot_KAH7672101.1_467) or (TSA1 and lcl_JAFBII010000009.1_prot_KAH7672101.1_467).
- H+, proton + Arogenate → H2O, water + CO2, carbon dioxide + Phenylalanine in the chloroplast. AGN dehydratase (EC 4.2.1.91), encoded by IHE45_05G001400.
- alpha-Ketoglutarate, 2-Oxoglutarate + Phenylalanine ⇌ Glutamate + Phenylpyruvate in the chloroplast. L-Phenylalanine:2-oxoglutarate aminotransferase (EC 2.6.1.1, 2.6.1.9), encoded by lcl_JAFBII010000008.1_prot_KAH7675023.1_1730.
- alpha-Ketoglutarate, 2-Oxoglutarate + Arogenate ⇌ Glutamate + Prephenate in the chloroplast. L-arogenate:2-oxoglutarate aminotransferase (EC 2.6.1.79), encoded by IHE45_04G037000.
- Chorismate ⇌ Prephenate in the chloroplast. Chorismate pyruvatemutase (EC 5.4.99.5), encoded by IHE45_19G016300.
- NADP+ + H+, proton + Prephenate → NADPH + CO2, carbon dioxide + 3-(4-Hydroxyphenyl)pyruvate in the chloroplast. prephenate:NADP+ oxidoreductase(decarboxylating) (EC 1.3.1.13), no gene assigned. Imported from aragem model, gpr from Uniprot
- Oxaloacetate + Arogenate ⇌ Aspartate + Prephenate in the chloroplast. L-arogenate:2-oxoglutarate aminotransferase (EC 2.6.1.57, 2.6.1.78), encoded by AAT. Imported from aragem model, gpr from Uniprot
- Serine + Indole → H2O, water + L-Tryptophan in the chloroplast. L-serine hydro-lyase (adding indole; L-tryptophan-forming) (EC 4.2.1.20), encoded by (TSA1 and lcl_JAFBII010000009.1_prot_KAH7672101.1_467) or (TSA1 and lcl_JAFBII010000009.1_prot_KAH7672101.1_467).
- Diphosphate, Pyrophosphate + N-(5-Phospho-D-ribosyl)anthranilate ⇌ Anthranilate + 5-Phosphoribosyl 1-pyrophosphate in the chloroplast. N-(5-Phospho-D-ribosyl)anthranilate:pyrophosphate phosphoribosyl-transferase (EC 2.4.2.18), no gene assigned.
- Glutamine + Chorismate → Pyruvate + Glutamate + H+, proton + Anthranilate in the chloroplast. Chorismate pyruvate-lyase (amino-accepting) (EC 4.1.3.27), encoded by (AT1G24807 and ASA2 and AT3G55870 and lcl_JAFBII010000018.1_prot_KAH7656600.1_1318) or (AT1G24909 and ASA2 and AT3G55870 and lcl_JAFBII010000018.1_prot_KAH7656600.1_1318) or (ASB1 and ASA2 and AT3G55870 and lcl_JAFBII010000018.1_prot_KAH7656600.1_1318) or (AT1G24807 and ASA2 and ASA1 and lcl_JAFBII010000018.1_prot_KAH7656600.1_1318) or (AT1G24909 and ASA2 and ASA1 and lcl_JAFBII010000018.1_prot_KAH7656600.1_1318) or (ASB1 and ASA2 and ASA1 and lcl_JAFBII010000018.1_prot_KAH7656600.1_1318). GPR curated from Uniprot stating that this enzyme is aheterotetramer, and a phylogenetic tree from an MSA of allgenes from KEGG associated to this reaction to find out whichof the genes not manually curated in Uniprot is an isoform ofwhich manually curated subunit.

Subsystem: Phenylalanine, tyrosine and tryptophan biosynthesis